One subsystem of filtered-Reactions.tbl (DriesClose/Validation-PaRMMoSaHN), a genome-scale metabolic model of an organism or community that the file does not name: 10 reactions and 5 genes.

1. murein D,D-carboxypeptidase (murein5p5p) (periplasm), EC 3.4.16.4
   H2O + two linked disacharide pentapeptide murein units (uncrosslinked, middle of chain) <-> D-Alanine + two linked disacharide pentapeptide and tetrapeptide murein units (uncrosslinked, middle of chain)  (cytosol)
   Genes: MAHDIM_02345 or MAHDIM_02560 or MAHDIM_02990 or MAHDIM_05080 or MAHDIM_12030

2. murein D,D-carboxypeptidase (murein5px4p) (periplasm), EC 3.4.16.4
   D-Alanine + two disacharide linked murein units, tetrapeptide corsslinked tetrapeptide (A2pm->D-ala) (middle of chain) -> H2O + two disacharide linked murein units, pentapeptide crosslinked tetrapeptide (A2pm->D-ala) (middle of chain)  (cytosol)
   Genes: MAHDIM_02345 or MAHDIM_02560 or MAHDIM_02990 or MAHDIM_05080 or MAHDIM_12030

3. murein L,D-carboxypeptidase (murein5px4p) (periplasm), EC 3.4.17.13
   H2O + two disacharide linked murein units, pentapeptide crosslinked tetrapeptide (A2pm->D-ala) (middle of chain) <-> Ala-Ala + two disacharide linked murein units, tripeptide crosslinked tetrapeptide (A2pm->D-ala) (middle of chain)  (cytosol)

4. murein L,D-carboxypeptidase (murein5p5p) (periplasm), EC 3.4.17.13
   H2O + two linked disacharide pentapeptide murein units (uncrosslinked, middle of chain) <-> Ala-Ala + two linked disacharide pentapeptide and tripeptide murein units (uncrosslinked, middle of chain)  (cytosol)

5. murein D,D-carboxypeptidase (murein5p3p) (periplasm), EC 3.4.16.4
   H2O + two linked disacharide pentapeptide and tripeptide murein units (uncrosslinked, middle of chain) <-> D-Alanine + two linked disacharide tetrapeptide and tripeptide murein units (uncrosslinked, middle of chain)  (cytosol)
   Genes: MAHDIM_02345 or MAHDIM_02560 or MAHDIM_02990 or MAHDIM_05080 or MAHDIM_12030

6. murein D,D-carboxypeptidase (murein5px4px4p) (periplasm), EC 3.4.16.4
   D-Alanine + three disacharide linked murein units (tetrapeptide crosslinked tetrapeptide (A2pm->D-ala) & tetrapeptide corsslinked tetrapeptide (A2pm->D-ala)) (middle of chain) -> H2O + three disacharide linked murein units (pentapeptide crosslinked tetrapeptide (A2pm->D-ala) tetrapeptide corsslinked tetrapeptide (A2pm->D-ala)) (middle of chain)  (cytosol)
   Genes: MAHDIM_02345 or MAHDIM_02560 or MAHDIM_02990 or MAHDIM_05080 or MAHDIM_12030

7. murein D,D-carboxypeptidase (murein5p4p) (periplasm), EC 3.4.16.4
   H2O + two linked disacharide pentapeptide and tetrapeptide murein units (uncrosslinked, middle of chain) <-> D-Alanine + two linked disacharide tetrapeptide murein units (uncrosslinked, middle of chain)  (cytosol)
   Genes: MAHDIM_02345 or MAHDIM_02560 or MAHDIM_02990 or MAHDIM_05080 or MAHDIM_12030

8. murein L,D-carboxypeptidase (murein4p4p) (periplasm), EC 3.4.17.13
   H2O + two linked disacharide tetrapeptide murein units (uncrosslinked, middle of chain) <-> D-Alanine + two linked disacharide tetrapeptide and tripeptide murein units (uncrosslinked, middle of chain)  (cytosol)

9. murein L,D-carboxypeptidase (murein4p3p) (periplasm), EC 3.4.17.13
   H2O + two linked disacharide tetrapeptide and tripeptide murein units (uncrosslinked, middle of chain) <-> D-Alanine + two linked disacharide tripeptide murein units (uncrosslinked, middle of chain)  (cytosol)

10. murein L,D-carboxypeptidase (murein5px3p) (periplasm), EC 3.4.17.13
   H2O + two disacharide linked murein units, pentapeptide corsslinked tripeptide (A2pm->A2pm) (middle of chain) -> Ala-Ala + two disacharide linked murein units, tripeptide crosslinked tripeptide (A2pm->A2pm) (middle of chain)  (cytosol)

Subsystem: peptidoglycan maturation (meso-diaminopimelate containing)